Lactobacillus paracasei subsp. paracasei Lpp125 (Tjmoutinho/Lactobacillus): Phenylalanine, tyrosine and tryptophan biosynthesis
Organism: Lacticaseibacillus paracasei subsp. paracasei Lpp125
7 reactions and 9 genes.
The model file names no subsystems; reactions are grouped by the subsystem or pathway that their identifiers have in BiGG, VMH, KEGG or MetaCyc, so a group may be only a fragment of its pathway.

reaction | equation | compartment | EC | gene rule | PMID
rxn01740_c: Shikimate:NADP+ 3-oxidoreductase | NADP + Shikimate <=> NADPH + H+ + 3-Dehydroshikimate | cytosol | 1.1.1.25, 1.1.1.282 | 1256216_._3_._peg_._1227 or 1256216_._3_._peg_._1229 | -
rxn01270_c: L-arogenate:2-oxoglutarate aminotransferase | Oxaloacetate + Pretyrosine <=> L-Aspartate + Prephenate | cytosol | 2.6.1.57, 2.6.1.78 | 1256216_._3_._peg_._2470 or 1256216_._3_._peg_._2751 | -
rxn00791_c: N-(5-Phospho-D-ribosyl)anthranilate:pyrophosphate phosphoribosyl-transferase | Anthranilate + PRPP => PPi + H+ + N-5-phosphoribosyl-anthranilate | cytosol | 2.4.2.18 | 1256216_._3_._peg_._1859 | -
rxn02508_c: N-(5-Phospho-beta-D-ribosyl)anthranilate ketol-isomerase | N-5-phosphoribosyl-anthranilate <=> 1-(2-carboxyphenylamino)-1-deoxyribulose 5-phosphate | cytosol | 5.3.1.24 | 1256216_._3_._peg_._1857 | -
rxn02507_c: 1-(2-Carboxyphenylamino)-1-deoxy-D-ribulose-5-phosphate carboxy-lyase(cyclizing) | H+ + 1-(2-carboxyphenylamino)-1-deoxyribulose 5-phosphate => H2O + CO2 + Indoleglycerol phosphate | cytosol | 4.1.1.48 | 1256216_._3_._peg_._1858 | -
rxn01682_c: (1S,2R)-1-C-(indol-3-yl)glycerol 3-phosphate D-glyceraldehyde-3-phosphate-lyase | Indoleglycerol phosphate <=> Glyceraldehyde3-phosphate + indol | cytosol | 4.1.2.8, 4.2.1.20 | 1256216_._3_._peg_._1855 and 1256216_._3_._peg_._1856 | -
rxn00474_c: L-serine hydro-lyase (adding indole; L-tryptophan-forming) | L-Serine + indol => H2O + L-Tryptophan | cytosol | 4.2.1.122, 4.2.1.20 | 1256216_._3_._peg_._1855 and 1256216_._3_._peg_._1856 | -